AGORA2 Streptococcus mutans S1B: Glyoxylate and dicarboxylate metabolism
Organism: Streptococcus mutans S1B
3 reactions and 4 genes.

1. Glycoaldehyde:CO2 ligase, EC 4.1.1.40
   CO2 + glycolaldehyde => H+ + 3-hydroxypyruvate  (cytosol)
   Genes: SMU102_RS05285

2. Glycerate Kinase, EC 2.7.1.165, 2.7.1.31
   ATP + D-glycerate => D-Glycerate 2-phosphate + ADP + H+  (cytosol)
   Genes: SMU102_RS06960

3. Phosphoglycolate Phosphatase, EC 3.1.3.18
   2-phosphonatoglycolate(3-) + H2O => glycolate + phosphate  (cytosol)
   Genes: SMU102_RS08620 or WP_002264086.1